Biotin metabolism in an organism or community that the file does not name
Subsystem of mit1002_rast_omegga.mdl (wosnat/alteromonas_curation_feb2025), a genome-scale metabolic model of an organism or community that the file does not name. It holds 3 reactions and 2 genes.
The model file names no subsystems; reactions are grouped by the subsystem or pathway that their identifiers have in BiGG, VMH, KEGG or MetaCyc, so a group may be only a fragment of its pathway.

reaction | equation | compartment | EC | gene rule | PMID
7,8-Diaminononanoate:carbon-dioxide cyclo-ligase | ATP + CO2 + 7-8-Diaminononanoate => ADP + Phosphate + 3 H+ + Dethiobiotin | cytosol | 6.3.3.3 | 1338_gene | -
6-Carboxyhexanoyl-CoA:L-alanine C-carboxyhexanoyltransferase (decarboxylating) | L-Alanine + H+ + Pimeloyl-CoA => CoA + CO2 + 8-Amino-7-oxononanoate | cytosol | 2.3.1.47 | 1336_gene | -
RXN-11484 | L-Alanine + H+ + 7-Hydroxy-7-oxoheptanoyl-[acyl-carrier protein] => CO2 + 8-Amino-7-oxononanoate + ACP | cytosol | 2.3.1.47 | 1336_gene | -

Genes: 1338_gene, 1336_gene